Cardiolipin Biosynthesis CL(i-14:0/i-12:0/i-21:0/i-13:0) (SMP0061923, PW062875)

Organism: Homo sapiens
Category: Metabolite Pathway / Disease

Description:
Cardiolipin (CL) is an important component of the inner mitochondrial membrane where it constitutes about 20% of the total lipid composition. It is essential for the optimal function of numerous enzymes that are involved in mitochondrial energy metabolism. (Wikipedia) Cardiolipin biosynthesis occurs mainly in the mitochondria, but there also exists an alternative synthesis route for CDP-diacylglycerol that takes place in the endoplasmic reticulum. This second route may supplement this pathway. All membrane-localized enzymes are coloured dark green in the image. First, dihydroxyacetone phosphate (or glycerone phosphate) from glycolysis is used by the cytosolic enzyme glycerol-3-phosphate dehydrogenase [NAD(+)] to synthesize sn-glycerol 3-phosphate. Second, the mitochondrial outer membrane enzyme glycerol-3-phosphate acyltransferase esterifies an acyl-group to the sn-1 position of sn-glycerol 3-phosphate to form 1-acyl-sn-glycerol 3-phosphate (lysophosphatidic acid or LPA). Third, the enzyme 1-acyl-sn-glycerol-3-phosphate acyltransferase converts LPA into phosphatidic acid (PA or 1,2-diacyl-sn-glycerol 3-phosphate) by esterifying an acyl-group to the sn-2 position of the glycerol backbone. PA is then transferred to the inner mitochondrial membrane to continue cardiolipin synthesis. Fourth, magnesium-dependent phosphatidate cytidylyltransferase catalyzes the conversion of PA into CDP-diacylglycerol. Fifth, CDP-diacylglycerol--glycerol-3-phosphate 3-phosphatidyltransferase synthesizes phosphatidylglycerophosphate (PGP). Sixth, phosphatidylglycerophosphatase and protein-tyrosine phosphatase dephosphorylates PGP to form phosphatidylglycerol (PG). Last, cardiolipin synthase catalyzes the synthesis of cardiolipin by transferring a phosphatidyl group from a second CDP-diacylglycerol to PG. It requires a divalent metal cation cofactor. Newly synthesized cardiolipins undergo remodeling, a process carried out by the enzyme tafazzin. A mutated tafazzin gene disrupts this post-synthetic remodeling and causes Barth syndrome (BTHS), an X-linked human disease (PMID: 16973164). BTHS patients seem to lack acyl specificity and consequently, many potential cardiolipin species can exist (PMID: 16226238).

Proteins:
Phosphatidate cytidylyltransferase 2 (CDS2, O95674); Cardiolipin synthase (CRLS1, Q9UJA2); CDP-diacylglycerol--glycerol-3-phosphate 3-phosphatidyltransferase, mitochondrial (PGS1, Q32NB8); Glycerol-3-phosphate acyltransferase 1, mitochondrial (GPAM, Q9HCL2); Glycerol-3-phosphate dehydrogenase [NAD(+)], cytoplasmic (GPD1, P21695); Phosphatidylglycerophosphatase and protein-tyrosine phosphatase 1 (PTPMT1, Q8WUK0); 1-acyl-sn-glycerol-3-phosphate acyltransferase epsilon (AGPAT5, Q9NUQ2)

Metabolites:
CDP-DG(i-14:0/i-12:0); CDP-DG(i-21:0/i-13:0); CL(i-14:0/i-12:0/i-21:0/i-13:0); Coenzyme A; Cytidine monophosphate; Cytidine triphosphate; Dihydroxyacetone phosphate; Glycerol 3-phosphate; Hydrogen Ion; Isododecanoyl-CoA; Isotetradecanoyl-CoA; LPA(i-14:0/0:0); NAD; NADH; PA(i-14:0/i-12:0); PG(i-14:0/i-12:0); PGP(i-14:0/i-12:0); Phosphate; Pyrophosphate; Water

Reactions:
1. NADH + Dihydroxyacetone phosphate + Hydrogen Ion => NAD + Glycerol 3-phosphate; catalysed by Glycerol-3-phosphate dehydrogenase [NAD(+)], cytoplasmic (GPD1)
2. Isotetradecanoyl-CoA + Glycerol 3-phosphate => Coenzyme A + LPA(i-14:0/0:0); catalysed by Glycerol-3-phosphate acyltransferase 1, mitochondrial (GPAM)
3. LPA(i-14:0/0:0) + Isododecanoyl-CoA => Coenzyme A + PA(i-14:0/i-12:0); catalysed by 1-acyl-sn-glycerol-3-phosphate acyltransferase epsilon (AGPAT5)
4. PA(i-14:0/i-12:0) + Cytidine triphosphate => CDP-DG(i-14:0/i-12:0) + Pyrophosphate; catalysed by Phosphatidate cytidylyltransferase 2 (CDS2); EC 2.7.7.41
5. CDP-DG(i-14:0/i-12:0) + Glycerol 3-phosphate => Cytidine monophosphate + PGP(i-14:0/i-12:0); catalysed by CDP-diacylglycerol--glycerol-3-phosphate 3-phosphatidyltransferase, mitochondrial (PGS1); EC 2.7.8.5
6. Water + PGP(i-14:0/i-12:0) => PG(i-14:0/i-12:0) + Phosphate; catalysed by Phosphatidylglycerophosphatase and protein-tyrosine phosphatase 1 (PTPMT1)
7. PG(i-14:0/i-12:0) + CDP-DG(i-21:0/i-13:0) => Cytidine monophosphate + CL(i-14:0/i-12:0/i-21:0/i-13:0); catalysed by Cardiolipin synthase (CRLS1)

Linked pathways:
Glycolysis via Dihydroxyacetone phosphate

References:
PMID 16678169, PMID 21173190, PMID 22409430, PMID 18238778, PMID 16460752, PMID 24549054, PMID 7772607, PMID 14702039, PMID 17974005